# Cardiolipin Biosynthesis CL(10:0/i-12:0/19:0/i-21:0) (PW181989)

Organism: Homo sapiens
Category: Metabolic

## Summary
Cardiolipin (CL) is an important component of the inner mitochondrial membrane where it constitutes about 20% of the total lipid composition. It is essential for the optimal function of numerous enzymes that are involved in mitochondrial energy metabolism (Wikipedia). Cardiolipin biosynthesis occurs mainly in the mitochondria, but there also exists an alternative synthesis route for CDP-diacylglycerol that takes place in the endoplasmic reticulum. This second route may supplement this pathway. All membrane-localized enzymes are coloured dark green in the image. First, dihydroxyacetone phosphate (or glycerone phosphate) from glycolysis is used by the cytosolic enzyme glycerol-3-phosphate dehydrogenase [NAD(+)] to synthesize sn-glycerol 3-phosphate. Second, the mitochondrial outer membrane enzyme glycerol-3-phosphate acyltransferase esterifies an acyl-group to the sn-1 position of sn-glycerol 3-phosphate to form 1-acyl-sn-glycerol 3-phosphate (lysophosphatidic acid or LPA). Third, the enzyme 1-acyl-sn-glycerol-3-phosphate acyltransferase converts LPA into phosphatidic acid (PA or 1,2-diacyl-sn-glycerol 3-phosphate) by esterifying an acyl-group to the sn-2 position of the glycerol backbone. PA is then transferred to the inner mitochondrial membrane to continue cardiolipin synthesis. Fourth, magnesium-dependent phosphatidate cytidylyltransferase catalyzes the conversion of PA into CDP-diacylglycerol. Fifth, CDP-diacylglycerol--glycerol-3-phosphate 3-phosphatidyltransferase synthesizes phosphatidylglycerophosphate (PGP). Sixth, phosphatidylglycerophosphatase and protein-tyrosine phosphatase dephosphorylates PGP to form phosphatidylglycerol (PG). Last, cardiolipin synthase catalyzes the synthesis of cardiolipin by transferring a phosphatidyl group from a second CDP-diacylglycerol to PG. It requires a divalent metal cation cofactor.

## References
PMID 16678169, PMID 21173190, PMID 22409430, PMID 18238778